Reactions with no subsystem in Lactobacillus delbrueckii subsp. delbrueckii DSM 20074 = JCM 1012 (part 2 of 2)
Subsystem of Lactobacillus delbrueckii subsp. delbrueckii DSM 20074 = JCM 1012 (Tjmoutinho/Lactobacillus), a genome-scale metabolic model of Lactobacillus delbrueckii subsp. delbrueckii DSM 20074 = JCM 1012. It holds 264 reactions and 185 genes.

reaction | equation | compartment | EC | gene rule | PMID
8-methyl-3-oxo-decanoyl-ACP:NADP+ oxidoreductase | NADPH + H+ + 8-methyl-3-oxo-decanoyl-ACP -> NADP + 8-methyl-3-hydroxy-decanoyl-ACP | cytosol | 1.1.1.0 | - | -
8-methyl-3-hydroxy-decanoyl-ACP hydro-lyase | 8-methyl-3-hydroxy-decanoyl-ACP -> H2O + 8-methyl-trans-dec-2-enoyl-ACP | cytosol | 4.2.1.0 | - | -
8-methyl-trans-dec-2-enoyl-ACP:NAD+ oxidoreductase (A-specific) | NADH + H+ + 8-methyl-trans-dec-2-enoyl-ACP -> NAD + 8-methyl-decanoyl-ACP | cytosol | 1.3.1.0 | 1423823_._4_._peg_._416 | -
8-methyl-decanoyl-ACP:malonyl-[acyl-carrier-protein] C-acyltransferase (decarboxylating) | Malonyl-acyl-carrierprotein- + 8-methyl-decanoyl-ACP -> CO2 + ACP + 10-methyl-3-oxo-dodecanoyl-ACP | cytosol | 2.3.1.0 | 1423823_._4_._peg_._405 and 1423823_._4_._peg_._410 | -
10-methyl-3-oxo-dodecanoyl-ACP:NADP+ oxidoreductase | NADPH + H+ + 10-methyl-3-oxo-dodecanoyl-ACP -> NADP + 10-methyl-3-hydroxy-dodecanoyl-ACP | cytosol | 1.1.1.0 | - | -
10-methyl-3-hydroxy-dodecanoyl-ACP hydro-lyase | 10-methyl-3-hydroxy-dodecanoyl-ACP -> H2O + 10-methyl-trans-dodec-2-enoyl-ACP | cytosol | 4.2.1.0 | - | -
10-methyl-trans-dodec-2-enoyl-ACP:NAD+ oxidoreductase (A-specific) | NADH + H+ + 10-methyl-trans-dodec-2-enoyl-ACP -> NAD + 10-methyl-dodecanoyl-ACP | cytosol | 1.3.1.0 | 1423823_._4_._peg_._416 | -
10-methyl-dodecanoyl-ACP:malonyl-[acyl-carrier-protein] C-acyltransferase (decarboxylating) | Malonyl-acyl-carrierprotein- + 10-methyl-dodecanoyl-ACP -> CO2 + ACP + 12-methyl-3-oxo-tetra-decanoyl-ACP | cytosol | 2.3.1.0 | 1423823_._4_._peg_._405 and 1423823_._4_._peg_._410 | -
12-methyl-3-oxo-tetra-decanoyl-ACP:NADP+ oxidoreductase | NADPH + H+ + 12-methyl-3-oxo-tetra-decanoyl-ACP -> NADP + 12-methyl-3-hydroxy-tetra-decanoyl-ACP | cytosol | 1.1.1.0 | - | -
12-methyl-3-hydroxy-tetra-decanoyl-ACP hydro-lyase | 12-methyl-3-hydroxy-tetra-decanoyl-ACP -> H2O + 12-methyl-trans-tetra-dec-2-enoyl-ACP | cytosol | 4.2.1.0 | - | -
12-methyl-trans-tetra-dec-2-enoyl-ACP:NAD+ oxidoreductase (A-specific) | NADH + H+ + 12-methyl-trans-tetra-dec-2-enoyl-ACP -> NAD + 12-methyl-tetra-decanoyl-ACP | cytosol | 1.3.1.0 | 1423823_._4_._peg_._416 | -
12-methyl-tetra-decanoyl-ACP:malonyl-[acyl-carrier-protein] C-acyltransferase (decarboxylating) | Malonyl-acyl-carrierprotein- + 12-methyl-tetra-decanoyl-ACP -> CO2 + ACP + 14-methyl-3-oxo-hexa-decanoyl-ACP | cytosol | 2.3.1.0 | 1423823_._4_._peg_._405 and 1423823_._4_._peg_._410 | -
14-methyl-3-oxo-hexa-decanoyl-ACP:NADP+ oxidoreductase | NADPH + H+ + 14-methyl-3-oxo-hexa-decanoyl-ACP -> NADP + 14-methyl-3-hydroxy-hexa-decanoyl-ACP | cytosol | 1.1.1.0 | - | -
14-methyl-3-hydroxy-hexa-decanoyl-ACP hydro-lyase | 14-methyl-3-hydroxy-hexa-decanoyl-ACP -> H2O + 14-methyl-trans-hexa-dec-2-enoyl-ACP | cytosol | 4.2.1.0 | - | -
14-methyl-trans-hexa-dec-2-enoyl-ACP:NAD+ oxidoreductase (A-specific) | NADH + H+ + 14-methyl-trans-hexa-dec-2-enoyl-ACP -> NAD + 14-methyl-hexa-decanoyl-ACP | cytosol | 1.3.1.0 | 1423823_._4_._peg_._416 | -
DNA replication | -> DNA replication | cytosol | - | (1423823_._4_._peg_._1072 or 1423823_._4_._peg_._1082 or 1423823_._4_._peg_._361) and 1423823_._4_._peg_._1054 and 1423823_._4_._peg_._1060 and 1423823_._4_._peg_._1567 and 1423823_._4_._peg_._1568 and 1423823_._4_._peg_._1571 and 1423823_._4_._peg_._1572 and 1423823_._4_._peg_._1575 and 1423823_._4_._peg_._1981 and 1423823_._4_._peg_._283 and 1423823_._4_._peg_._345 and 1423823_._4_._peg_._353 and 1423823_._4_._peg_._354 and 1423823_._4_._peg_._461 and 1423823_._4_._peg_._462 and 1423823_._4_._peg_._733 and 1423823_._4_._peg_._827 and 1423823_._4_._peg_._852 and 1423823_._4_._peg_._958 | -
ATP:guanidinoethyyl-methyl-phosphate phosphotransferase | ATP + Guanidinoethyl methyl phosphate <-> ADP + H+ + N'-Phosphoguanidinoethyl methyl phosphate | cytosol | 2.7.3.7 | 1423823_._4_._peg_._44 | -
ATP:D-ribose-5-phosphate 1-phosphotransferase | ATP + H+ + ribose-5-phosphate <-> ADP + Ribose 1,5-bisphosphate | cytosol | 2.7.1.18 | 1423823_._4_._peg_._208 | -
isohexadecanoyl-phosphatidate cytidylyltransferase | CTP + 1,2-diisohexadecanoyl-sn-glycerol 3-phosphate <-> PPi + H+ + CDP-1,2-diisohexadecanoylglycerol | cytosol | 2.7.7.41 | 1423823_._4_._peg_._792 | -
rxn03463 | CMP-N-acetylneuraminate + GT1a <-> CMP + H+ + GQ1 | cytosol | 2.4.99.8 | 1423823_._4_._peg_._861 | -
ATP:nucleoside-phosphate phosphotransferase | ATP + Nucleoside phosphate <-> ADP + NDP | cytosol | 2.7.4.4 | 1423823_._4_._peg_._854 | -
CDP-diacylglycerol synthetase (n-C14:1) | CTP + 1,2-ditetradec-7-enoyl-sn-glycerol 3-phosphate <-> PPi + H+ + CDP-1,2-ditetradec-7-enoylglycerol | cytosol | 2.7.7.41 | 1423823_._4_._peg_._792 | -
rxn03185 | CMP-N-acetylneuraminate + GD1a <-> CMP + H+ + GT1b | cytosol | 2.4.99.8 | 1423823_._4_._peg_._861 | -
rxn02687 | NAD + (R)-Mandelate <-> NADH + H+ + Benzoylformate | cytosol | 1.1.1.379, 1.2.1.- | 1423823_._4_._peg_._800 | -
ATP:sedoheptulose 1-phosphotransferase | ATP + Volemulose <-> ADP + Sedoheptulose 1-phosphate | cytosol | 2.7.1.3 | 1423823_._4_._peg_._1272 | -
reduced-riboflavin:NAD+ oxidoreductase | NADH + 2 H+ + Riboflavin <-> NAD + Reduced riboflavin | cytosol | 1.5.1.30, 1.5.1.41 | 1423823_._4_._peg_._864 | -
2-Acetolactate carboxy-lyase | H+ + ALCTT -> CO2 + ACTN | cytosol | 4.1.1.5 | 1423823_._4_._peg_._1184 | -
NAD kinase (dTTP) | NAD + TTP <-> NADP + H+ + dTDP | cytosol | 2.7.1.23 | 1423823_._4_._peg_._104 | -
methionyl aminopeptidase | H2O + gly-pro-L -> Glycine + L-Proline | cytosol | - | 1423823_._4_._peg_._75 or 1423823_._4_._peg_._868 | -
isotetradecanoyl-phosphatidate cytidylyltransferase | CTP + 1,2-diisotetradecanoyl-sn-glycerol 3-phosphate <-> PPi + H+ + CDP-1,2-diisotetradecanoylglycerol | cytosol | 2.7.7.41 | 1423823_._4_._peg_._792 | -
lactate oxidation | L-Lactate + Ubiquinone-8 -> Pyruvate + Ubiquinol-8 | cytosol | 1.1.2.3 | 1423823_._4_._peg_._1646 or 1423823_._4_._peg_._1671 | -
Biuret amidohydrolase | H2O + H+ + Biuret <-> CO2 + NH3 + Urea | cytosol | 3.5.1.84 | 1423823_._4_._peg_._1655 or 1423823_._4_._peg_._274 | -
14-methyl-trans-pentadec-2-enoyl-ACP:NAD+ oxidoreductase (A-specific) | NADH + H+ + 14-methyl-trans-pentadec-2-enoyl-ACP -> NAD + 14-methyl-pentadecanoyl-ACP | cytosol | 1.3.1.0 | 1423823_._4_._peg_._416 | -
Undecaprenyl-diphospho-N-acetylmuramoyl-(N-acetylglucosamine)- | ATP + NH3 + Undecaprenyl-diphospho-N-acetylmuramoyl-(N-acetylglucosamine)-L-alanyl-D-glutamyl-L-lysyl-D-alanyl-D-alanine -> ADP + Phosphate + H+ + Undecaprenyl-diphospho-N-acetylmuramoyl-(N-acetylglucosamine)-L-alanyl-D-glutaminyl-L-lysyl-D-alanyl-D-alanine | cytosol | 6.3.1.2 | 1423823_._4_._peg_._922 | -
10-methyl-trans-undec-2-enoyl-ACP:NAD+ oxidoreductase (A-specific) | NADH + H+ + 10-methyl-trans-undec-2-enoyl-ACP -> NAD + 10-methyl-undecanoyl-ACP | cytosol | 1.3.1.0 | 1423823_._4_._peg_._416 | -
10-methyl-undecanoyl-ACP:malonyl-[acyl-carrier-protein] C-acyltransferase (decarboxylating) | Malonyl-acyl-carrierprotein- + 10-methyl-undecanoyl-ACP -> CO2 + ACP + 12-methyl-3-oxo-tridecanoyl-ACP | cytosol | 2.3.1.0 | 1423823_._4_._peg_._405 and 1423823_._4_._peg_._410 | -
6-methyl-trans-hept-2-enoyl-ACP:NAD+ oxidoreductase (A-specific) | NADH + H+ + 6-methyl-trans-hept-2-enoyl-ACP -> NAD + 6-methyl-heptanoyl-ACP | cytosol | 1.3.1.0 | 1423823_._4_._peg_._416 | -
6-methyl-heptanoyl-ACP:malonyl-[acyl-carrier-protein] C-acyltransferase (decarboxylating) | Malonyl-acyl-carrierprotein- + 6-methyl-heptanoyl-ACP -> CO2 + ACP + 8-methyl-3-oxo-nonanoyl-ACP | cytosol | 2.3.1.0 | 1423823_._4_._peg_._405 and 1423823_._4_._peg_._410 | -
guanylate kinase (GMP:dATP) | H+ + dATP + GMP <-> GDP + dADP | cytosol | - | 1423823_._4_._peg_._854 | -
rxn03282 | NAD + 5beta-Cholestane-3alpha,7alpha,26-triol <-> NADH + H+ + 3alpha,7alpha-Dihydroxy-5beta-cholestan-26-al | cytosol | 1.1.1.1 | 1423823_._4_._peg_._1127 or 1423823_._4_._peg_._422 or 1423823_._4_._peg_._522 | -
Isomaltose 6-alpha-D-glucanohydrolase | H2O + Brachiose -> 2 D-Glucose | cytosol | 3.2.1.10 | 1423823_._4_._peg_._1729 | -
Maltodextrin glucosidase (maltopentaose) | H2O + Maltopentaose <-> D-Glucose + Maltotetraose | cytosol | - | 1423823_._4_._peg_._1729 | -
Maltodextrin glucosidase (maltohexaose) | H2O + Maltohexaose <-> D-Glucose + Maltopentaose | cytosol | - | 1423823_._4_._peg_._1729 | -
Maltodextrin glucosidase (maltotetraose) | H2O + Maltotetraose <-> D-Glucose + Amylotriose | cytosol | - | 1423823_._4_._peg_._1729 | -
D-glucose aldose-ketose-isomerase | D-Glucose <-> D-Fructose | cytosol | 5.3.1.5 | 1423823_._4_._peg_._200 | -
ATP:D-fructose 6-phosphotransferase | ATP + D-Fructose <-> ADP + H+ + D-fructose-6-phosphate | cytosol | 2.7.1.1, 2.7.1.4 | 1423823_._4_._peg_._1619 | -
ITP:D-fructose-6-phosphate 1-phosphotransferase | ITP + D-fructose-6-phosphate <-> H+ + IDP + D-fructose-1,6-bisphosphate | cytosol | 2.7.1.11 | 1423823_._4_._peg_._1551 or 1423823_._4_._peg_._1552 | -
UTP:D-fructose-6-phosphate 1-phosphotransferase | UTP + D-fructose-6-phosphate <-> UDP + H+ + D-fructose-1,6-bisphosphate | cytosol | 2.7.1.11 | 1423823_._4_._peg_._1551 or 1423823_._4_._peg_._1552 | -
ADP:D-fructose-6-phosphate 1-phosphotransferase | ADP + D-fructose-6-phosphate <-> AMP + 2 H+ + D-fructose-1,6-bisphosphate | cytosol | 2.7.1.146 | 1423823_._4_._peg_._48 | -
CTP:D-fructose-6-phosphate 1-phosphotransferase | CTP + D-fructose-6-phosphate <-> H+ + CDP + D-fructose-1,6-bisphosphate | cytosol | 2.7.1.11 | 1423823_._4_._peg_._1551 or 1423823_._4_._peg_._1552 | -
D-mannose-6-phosphate aldose-ketose-isomerase | D-mannose-6-phosphate <-> D-fructose-6-phosphate | cytosol | 5.3.1.8 | 1423823_._4_._peg_._1618 | -
D-glucose-6-phosphate aldose-ketose-isomerase | D-glucose-6-phosphate <-> D-fructose-6-phosphate | cytosol | 5.3.1.9 | 1423823_._4_._peg_._200 | -
Maltodextrin glucosidase (maltoheptaose) | H2O + Maltoheptaose <-> D-Glucose + Maltohexaose | cytosol | - | 1423823_._4_._peg_._1729 | -
RNA transcription | -> RNA transcription | cytosol | - | (1423823_._4_._peg_._678 or 1423823_._4_._peg_._702 or 1423823_._4_._peg_._703 or 1423823_._4_._peg_._704) and 1423823_._4_._peg_._1564 and 1423823_._4_._peg_._1683 and 1423823_._4_._peg_._1684 and 1423823_._4_._peg_._1908 and 1423823_._4_._peg_._1909 and 1423823_._4_._peg_._1943 and 1423823_._4_._peg_._787 and 1423823_._4_._peg_._828 | -
CDP-diacylglycerol synthetase (n-C12:0) | CTP + 1,2-didodecanoyl-sn-glycerol 3-phosphate <-> PPi + H+ + CDP-1,2-didodecanoylglycerol | cytosol | 2.7.7.41 | 1423823_._4_._peg_._792 | -
alpha-D-Hexose 1-phosphate 1,6-phosphomutase | alpha-D-Hexose 1-phosphate <-> alpha-D-Hexose 6-phosphate | cytosol | 5.4.2.2 | 1423823_._4_._peg_._1734 | -
aminopeptidase | H2O + Ala-Leu -> L-Alanine + L-Leucine | cytosol | 3.4.13.18 | 1423823_._4_._peg_._75 or 1423823_._4_._peg_._868 | -
isotetradecanoyl-lipoteichoic acid synthesis (n=24), linked, unsubstituted | 24 CDPglycerol + Diglucosyl-1,2 diisotetradecanoylglycerol <-> 24 CMP + 24 H+ + Isotetradecanoyllipoteichoic acid (n=24), linked, unsubstituted | cytosol | 2.7.8.12 | 1423823_._4_._peg_._1968 | -
isotetradecanoyl-lipoteichoic acid synthesis (n=24), unlinked, D-alanine substituted | 24 ATP + 24 D-Alanine + Isotetradecanoyllipoteichoic acid (n=24), linked, unsubstituted -> 24 PPi + 24 AMP + 48 H+ + Isotetradecanoyllipoteichoic acid (n=24), linked, D-alanine substituted | cytosol | - | 1423823_._4_._peg_._1510 | -
isotetradecanoyl-lipoteichoic acid synthesis (n=24), linked, glucose substituted | 24 UDP-glucose + Isotetradecanoyllipoteichoic acid (n=24), linked, unsubstituted <-> 24 UDP + Isotetradecanoyllipoteichoic acid (n=24), linked, glucose substituted | cytosol | 2.4.1.52 | 1423823_._4_._peg_._1971 | -
Secondary_alcohol:NAD+ oxidoreductase | NAD + Secondary alcohol <-> NADH + H+ + Ketone | cytosol | 1.1.1.1 | 1423823_._4_._peg_._1127 or 1423823_._4_._peg_._422 or 1423823_._4_._peg_._522 | -
Protein biosynthesis | -> Protein biosynthesis | cytosol | - | (1423823_._4_._peg_._1100 or 1423823_._4_._peg_._929) and (1423823_._4_._peg_._474 or 1423823_._4_._peg_._643) and 1423823_._4_._peg_._1005 and 1423823_._4_._peg_._1033 and 1423823_._4_._peg_._1092 and 1423823_._4_._peg_._1096 and 1423823_._4_._peg_._1107 and 1423823_._4_._peg_._1115 and 1423823_._4_._peg_._1241 and 1423823_._4_._peg_._1565 and 1423823_._4_._peg_._1574 and 1423823_._4_._peg_._1576 and 1423823_._4_._peg_._1578 and 1423823_._4_._peg_._1783 and 1423823_._4_._peg_._1864 and 1423823_._4_._peg_._1868 and 1423823_._4_._peg_._1883 and 1423823_._4_._peg_._1895 and 1423823_._4_._peg_._1901 and 1423823_._4_._peg_._1913 and 1423823_._4_._peg_._1914 and 1423823_._4_._peg_._1916 and 1423823_._4_._peg_._1917 and 1423823_._4_._peg_._1918 and 1423823_._4_._peg_._1919 and 1423823_._4_._peg_._1920 and 1423823_._4_._peg_._1921 and 1423823_._4_._peg_._1922 and 1423823_._4_._peg_._1923 and 1423823_._4_._peg_._1924 and 1423823_._4_._peg_._1925 and 1423823_._4_._peg_._1926 and 1423823_._4_._peg_._1927 and 1423823_._4_._peg_._1928 and 1423823_._4_._peg_._1929 and 1423823_._4_._peg_._1930 and 1423823_._4_._peg_._1931 and 1423823_._4_._peg_._1932 and 1423823_._4_._peg_._1933 and 1423823_._4_._peg_._1934 and 1423823_._4_._peg_._1935 and 1423823_._4_._peg_._1936 and 1423823_._4_._peg_._1940 and 1423823_._4_._peg_._1941 and 1423823_._4_._peg_._1942 and 1423823_._4_._peg_._1944 and 1423823_._4_._peg_._1951 and 1423823_._4_._peg_._1952 and 1423823_._4_._peg_._1984 and 1423823_._4_._peg_._1985 and 1423823_._4_._peg_._1986 and 1423823_._4_._peg_._230 and 1423823_._4_._peg_._236 and 1423823_._4_._peg_._258 and 1423823_._4_._peg_._284 and 1423823_._4_._peg_._285 and 1423823_._4_._peg_._318 and 1423823_._4_._peg_._333 and 1423823_._4_._peg_._399 and 1423823_._4_._peg_._400 and 1423823_._4_._peg_._706 and 1423823_._4_._peg_._707 and 1423823_._4_._peg_._713 and 1423823_._4_._peg_._797 and 1423823_._4_._peg_._817 and 1423823_._4_._peg_._822 and 1423823_._4_._peg_._840 and 1423823_._4_._peg_._851 and 1423823_._4_._peg_._869 and 1423823_._4_._peg_._870 and 1423823_._4_._peg_._934 and 1423823_._4_._peg_._935 and 1423823_._4_._peg_._950 and 1423823_._4_._peg_._951 and 1423823_._4_._peg_._957 | -
CDP-diacylglycerol synthetase (n-C16:1) | CTP + 1,2-dihexadec-9-enoyl-sn-glycerol 3-phosphate <-> PPi + H+ + CDP-1,2-dihexadec-9-enoylglycerol | cytosol | 2.7.7.41 | 1423823_._4_._peg_._792 | -
anteisopentadecanoyl-phosphatidate cytidylyltransferase | CTP + 1,2-dianteisopentadecanoyl-sn-glycerol 3-phosphate <-> PPi + H+ + CDP-1,2-dianteisopentadecanoylglycerol | cytosol | 2.7.7.41 | 1423823_._4_._peg_._792 | -
Maltodextrin glucosidase (dextrin) | 5 H2O + Dextrin -> 6 D-Glucose | cytosol | - | 1423823_._4_._peg_._1729 | -
UDPglucosamine 4-epimerase | UDP-glucosamine <-> UDP-galactosamine | cytosol | 5.1.3.16 | 1423823_._4_._peg_._1195 | -
Arbutin 6-phosphate glucohydrolase | H2O + Arbutin-6P <-> D-glucose-6-phosphate + Quinol | cytosol | 3.2.1.86 | 1423823_._4_._peg_._1830 or 1423823_._4_._peg_._700 or 1423823_._4_._peg_._701 | -
6-phospho-beta-glucosidase | H2O + Salicin-6P -> D-glucose-6-phosphate + Saligenin | cytosol | - | 1423823_._4_._peg_._1830 or 1423823_._4_._peg_._700 or 1423823_._4_._peg_._701 | -
ATP:erythritol 4-phosphotransferase | ATP + Phycite <-> ADP + D-Erythritol 4-phosphate | cytosol | 2.7.1.27 | 1423823_._4_._peg_._1480 | -
3-Oxooctodecanoyl-ACP:malonyl-[acyl-carrier-protein] C-acyltransferase (decarboxylating) | hexadecanoyl-acp + Malonyl-acyl-carrierprotein- -> CO2 + ACP + 3-Oxooctodecanoyl-ACP | cytosol | 2.3.1.0 | 1423823_._4_._peg_._405 and 1423823_._4_._peg_._410 | -
rxn04132 | H2O + 5-Hydroxyisourate -> CO2 + H+ + (R)-Allantoin | cytosol | - | - | -
anteisopentadecanoyl-lipoteichoic acid synthesis (n=24), linked, unsubstituted | 24 CDPglycerol + Diglucosyl-1,2 dianteisopentadecanoylglycerol <-> 24 CMP + 24 H+ + Anteisopentadecanoyllipoteichoic acid (n=24), linked, unsubstituted | cytosol | 2.7.8.12 | 1423823_._4_._peg_._1968 | -
anteisopentadecanoyl-lipoteichoic acid synthesis (n=24), linked, glucose substituted | 24 UDP-glucose + Anteisopentadecanoyllipoteichoic acid (n=24), linked, unsubstituted <-> 24 UDP + Anteisopentadecanoyllipoteichoic acid (n=24), linked, glucose substituted | cytosol | 2.4.1.52 | 1423823_._4_._peg_._1971 | -
anteisopentadecanoyl-lipoteichoic acid synthesis (n=24), unlinked, D-alanine substituted | 24 ATP + 24 D-Alanine + Anteisopentadecanoyllipoteichoic acid (n=24), linked, unsubstituted -> 24 PPi + 24 AMP + 47 H+ + Anteisopentadecanoyllipoteichoic acid (n=24), linked, D-alanine substituted | cytosol | - | 1423823_._4_._peg_._1510 | -
ATP:protein-L-histidine N(pi)-phosphotransferase | ATP + Protein histidine <-> ADP + H+ + Protein N-pros-phosphohistidine | cytosol | 2.7.13.1 | 1423823_._4_._peg_._195 | -
CDP-diacylglycerol synthetase (n-C18:1) | CTP + 1,2-dioctadec-11-enoyl-sn-glycerol 3-phosphate <-> PPi + H+ + CDP-1,2-dioctadec-11-enoylglycerol | cytosol | 2.7.7.41 | 1423823_._4_._peg_._792 | -
rxn06750 | CMP-N-acetylneuraminate + GM2 <-> CMP + H+ + GD2 | cytosol | 2.4.99.8 | 1423823_._4_._peg_._861 | -
CDP-diacylglycerol synthetase (n-C16:0) | CTP + 1,2-dihexadecanoyl-sn-glycerol 3-phosphate <-> PPi + H+ + CDP-1,2-dihexadecanoylglycerol | cytosol | 2.7.7.41 | 1423823_._4_._peg_._792 | -
4-methyl-trans-pent-2-enoyl-ACP:NAD+ oxidoreductase (A-specific) | NADH + H+ + 4-methyl-trans-pent-2-enoyl-ACP -> NAD + 4-methyl-pentanoyl-ACP | cytosol | 1.3.1.0 | 1423823_._4_._peg_._416 | -
4-methyl-pentanoyl-ACP:malonyl-[acyl-carrier-protein] C-acyltransferase (decarboxylating) | Malonyl-acyl-carrierprotein- + 4-methyl-pentanoyl-ACP -> CO2 + ACP + 6-methyl-3-oxo-heptanoyl-ACP | cytosol | 2.3.1.0 | 1423823_._4_._peg_._405 and 1423823_._4_._peg_._410 | -
12-methyl-trans-tridec-2-enoyl-ACP:NAD+ oxidoreductase (A-specific) | NADH + H+ + 12-methyl-trans-tridec-2-enoyl-ACP -> NAD + 12-methyl-tridecanoyl-ACP | cytosol | 1.3.1.0 | 1423823_._4_._peg_._416 | -
12-methyl-tridecanoyl-ACP:malonyl-[acyl-carrier-protein] C-acyltransferase (decarboxylating) | Malonyl-acyl-carrierprotein- + 12-methyl-tridecanoyl-ACP -> CO2 + ACP + 14-methyl-3-oxo-pentadecanoyl-ACP | cytosol | 2.3.1.0 | 1423823_._4_._peg_._405 and 1423823_._4_._peg_._410 | -
[Protein]-L-serine epimerase | Protein serine <-> [Protein]-D-serine | cytosol | 5.1.1.16 | 1423823_._4_._peg_._2034 or 1423823_._4_._peg_._30 | -
ADP:D-ribose-5-phosphate adenylyltransferase | ADP + ribose-5-phosphate <-> Phosphate + ADPribose | cytosol | 2.7.7.35 | 1423823_._4_._peg_._1297 | -
isopentadecanoyl-lipoteichoic acid synthesis (n=24), linked, unsubstituted | 24 CDPglycerol + Diglucosyl-1,2 diisopentadecanoylglycerol <-> 24 CMP + 24 H+ + Isopentadecanoyllipoteichoic acid (n=24), linked, unsubstituted | cytosol | 2.7.8.12 | 1423823_._4_._peg_._1968 | -
isopentadecanoyl-lipoteichoic acid synthesis (n=24), linked, glucose substituted | 24 UDP-glucose + Isopentadecanoyllipoteichoic acid (n=24), linked, unsubstituted <-> 24 UDP + Isopentadecanoyllipoteichoic acid (n=24), linked, glucose substituted | cytosol | 2.4.1.52 | 1423823_._4_._peg_._1971 | -
isopentadecanoyl-lipoteichoic acid synthesis (n=24), unlinked, D-alanine substituted | 24 ATP + 24 D-Alanine + Isopentadecanoyllipoteichoic acid (n=24), linked, unsubstituted -> 24 PPi + 24 AMP + 48 H+ + Isopentadecanoyllipoteichoic acid (n=24), linked, D-alanine substituted | cytosol | - | 1423823_._4_._peg_._1510 | -
CMP-N-acetylneuraminate:alpha-N-acetylneuraminyl-2,3-beta-D-galactoside alpha-2,8-N-acetylneuraminyltransferase | CMP-N-acetylneuraminate + alpha-N-Acetylneuraminyl-2,3-beta-D-galactosyl-R <-> CMP + H+ + alpha-N-Acetylneuraminyl-2,8-alpha-N-acetylneuraminyl-2,3-beta-D- galactosyl-R | cytosol | 2.4.99.8 | 1423823_._4_._peg_._861 | -
S-Methyl-3-phospho-1-thio-D-glycerate phosphohydrolase | H2O + S-Methyl-3-phospho-1-thio-D-glycerate <-> Phosphate + H+ + S-Methyl-1-thio-D-glycerate | cytosol | 3.1.3.14 | 1423823_._4_._peg_._529 | -
Lysolecithin 2,3-acylmutase | 3-Lysolecithin <-> 2-Lysolecithin | cytosol | 5.4.1.1 | 1423823_._4_._peg_._168 | -
isopentadecanoyl-phosphatidate cytidylyltransferase | CTP + 1,2-diisopentadecanoyl-sn-glycerol 3-phosphate <-> PPi + H+ + CDP-1,2-diisopentadecanoylglycerol | cytosol | 2.7.7.41 | 1423823_._4_._peg_._792 | -
Dihydrolipoamide:NAD+ oxidoreductase | NAD + Dihydrolipoamide <-> NADH + H+ + Lipoamide | cytosol | 1.8.1.4 | 1423823_._4_._peg_._269 or 1423823_._4_._peg_._270 or 1423823_._4_._peg_._271 | -
6-phospho-beta-D-glucosyl-(1->4)-D-glucose 6-phosphoglucohydrolase | H2O + cellobiose 6-phoshate -> D-Glucose + D-glucose-6-phosphate | cytosol | 3.2.1.86 | (1423823_._4_._peg_._1830 or 1423823_._4_._peg_._700 or 1423823_._4_._peg_._701) or (1423823_._4_._peg_._1830 or 1423823_._4_._peg_._700 or 1423823_._4_._peg_._701) | -
8-methyl-trans-non-2-enoyl-ACP:NAD+ oxidoreductase (A-specific) | NADH + H+ + 8-methyl-trans-non-2-enoyl-ACP -> NAD + 8-methyl-nonanoyl-ACP | cytosol | 1.3.1.0 | 1423823_._4_._peg_._416 | -
8-methyl-nonanoyl-ACP:malonyl-[acyl-carrier-protein] C-acyltransferase (decarboxylating) | Malonyl-acyl-carrierprotein- + 8-methyl-nonanoyl-ACP -> CO2 + ACP + 10-methyl-3-oxo-undecanoyl-ACP | cytosol | 2.3.1.0 | 1423823_._4_._peg_._405 and 1423823_._4_._peg_._410 | -
myristoyl-lipoteichoic acid synthesis (n=24), linked, unsubstituted | 24 CDPglycerol + Diglucosyl-1,2 dimyristoylglycerol <-> 24 CMP + 24 H+ + Myristoyllipoteichoic acid (n=24), linked, unsubstituted | cytosol | 2.7.8.12 | 1423823_._4_._peg_._1968 | -
myristoyl-lipoteichoic acid synthesis (n=24), unlinked, D-alanine substituted | 24 ATP + 24 D-Alanine + Myristoyllipoteichoic acid (n=24), linked, unsubstituted -> 24 PPi + 24 AMP + 50 H+ + Myristoyllipoteichoic acid (n=24), linked, D-alanine substituted | cytosol | - | 1423823_._4_._peg_._1510 | -
myristoyl-lipoteichoic acid synthesis (n=24), linked, glucose substituted | 24 UDP-glucose + Myristoyllipoteichoic acid (n=24), linked, unsubstituted <-> 24 UDP + Myristoyllipoteichoic acid (n=24), linked, glucose substituted | cytosol | 2.4.1.52 | 1423823_._4_._peg_._1971 | -
Undecaprenyl-diphospho-N-acetylmuramoyl-(N-acetylglucosamine)- | ATP + NH3 + Undecaprenyl-diphospho-N-acetylmuramoyl--N-acetylglucosamine-L-ala-D-glu-meso-2-6-diaminopimeloyl-D-ala-D-ala -> ADP + Phosphate + H+ + Undecaprenyl-diphospho-N-acetylmuramoyl-(N-acetylglucosamine)-L-alanyl-D-glutaminyl-meso-2,6-diaminopimeloyl-D-alanyl-D-alanine | cytosol | 6.3.1.2 | 1423823_._4_._peg_._922 | -
1,4-alpha-glucan-branching enzyme | Phosphate + Glycogen <-> Glucose-1-phosphate + glycogen(n-1) | cytosol | - | 1423823_._4_._peg_._1183 | -
CDP-glycerol:poly(glycerophosphate) glycerophosphotransferase | 45 CDPglycerol + N-Acetyl-beta-D-mannosaminyl-1,4-N-acetyl-D- glucosaminyldiphosphoundecaprenol <-> 45 CMP + 45 H+ + Prenol-45n teichoic acid | cytosol | 2.7.8.12 | 1423823_._4_._peg_._1968 and 1423823_._4_._peg_._1968 | -
Poly(glycerol-phosphate) alpha-glucosyltransferase | 45 UDP-glucose + Prenol-45n teichoic acid <-> 45 UDP + Prenol-45n teichoic acid-glucose substituted | cytosol | 2.4.1.52 | 1423823_._4_._peg_._1971 | -
D-alanine-poly(phosphoribitol) ligase | 45 ATP + 45 D-Alanine + Prenol-45n teichoic acid -> 45 PPi + 45 AMP + 90 H+ + Prenol-45n teichoic acid-alanine substituted | cytosol | 6.1.1.13 | 1423823_._4_._peg_._1510 and 1423823_._4_._peg_._1513 and 1423823_._4_._peg_._1514 | -
adenylate kinase (Inorganic triphosphate) | AMP + Triphosphate <-> ADP + PPi | cytosol | - | 1423823_._4_._peg_._1938 | -
rxn04133 | H2O + 5-Hydroxyisourate -> CO2 + H+ + Allantoin | cytosol | - | - | -
palmitoyl-lipoteichoic acid synthesis (n=24), linked, unsubstituted | 24 CDPglycerol + Diglucosyl-1,2 dipalmitoylglycerol <-> 24 CMP + 24 H+ + Palmitoyllipoteichoic acid (n=24), linked, unsubstituted | cytosol | 2.7.8.12 | 1423823_._4_._peg_._1968 | -
palmitoyl-lipoteichoic acid synthesis (n=24), linked, glucose substituted | 24 UDP-glucose + Palmitoyllipoteichoic acid (n=24), linked, unsubstituted <-> 24 UDP + Palmitoyllipoteichoic acid (n=24), linked, glucose substituted | cytosol | 2.4.1.52 | 1423823_._4_._peg_._1971 | -
palmitoyl-lipoteichoic acid synthesis (n=24), unlinked, D-alanine substituted | 24 ATP + 24 D-Alanine + Palmitoyllipoteichoic acid (n=24), linked, unsubstituted -> 24 PPi + 24 AMP + 48 H+ + Palmitoyllipoteichoic acid (n=24), linked, D-alanine substituted | cytosol | - | 1423823_._4_._peg_._1510 | -
hydrogen peroxide reductase (thioredoxin) | H2O2 + trdrd -> 2 H2O + trdox | cytosol | 1.11.1.- | Thioredoxin | -
Cystathionine L-homocysteine-lyase (deaminating) | H2O + Cystathionine -> NH3 + Pyruvate + Homocysteine | cytosol | 4.4.1.8 | 1423823_._4_._peg_._873 | -
trans-Octodec-2-enoyl-ACP:NAD+ oxidoreductase (A-specific) | NADH + H+ + trans-Octodec-2-enoyl-ACP -> NAD + Octodecanoyl-ACP | cytosol | 1.3.1.0 | 1423823_._4_._peg_._416 | -
rxn06759 | CMP-N-acetylneuraminate + GM1 <-> CMP + H+ + GD1b | cytosol | 2.4.99.8 | 1423823_._4_._peg_._861 | -
CDP-diacylglycerol synthetase (n-C14:0) | CTP + 1,2-ditetradecanoyl-sn-glycerol 3-phosphate <-> PPi + H+ + CDP-1,2-ditetradecanoylglycerol | cytosol | 2.7.7.41 | 1423823_._4_._peg_._792 | -
S-Alkyl-L-cysteine S-oxide alkyl-sulfenate-lyase | S-Alkyl-L-cysteine S-oxide <-> Dehydroalanine + Alkyl sulfenate | cytosol | 4.4.1.4 | 1423823_._4_._peg_._873 | -
2-dehydropantoate formaldehyde-lyase (3-methyl-2-oxobutanoate-forming) | 2-Dehydropantoate <-> Formaldehyde + 3-Methyl-2-oxobutanoate | cytosol | 2.1.2.11, 4.1.2.12 | 1423823_._4_._peg_._880 or 1423823_._4_._peg_._881 | -
formaldehyde:NAD+ oxidoreductase (mycothiol-formylating) | NAD + Formaldehyde + Mycothiol <-> NADH + H+ + S-Formylmycothiol | cytosol | 1.2.1.-, 1.2.1.66 | 1423823_._4_._peg_._800 | -
2-octaprenylphenol hydroxylase | O2 + 2 2-Octaprenylphenol -> 2 2-Octaprenyl-6-hydroxyphenol | cytosol | - | - | -
2-octaprenyl-6-methoxyphenol hydroxylase | O2 + 2-Octaprenyl-6-methoxyphenol -> H2O + 2-Octaprenyl-6-methoxy-1,4-benzoquinone | cytosol | - | - | -
Lysophospholipase L2 (2-acylglycerophosphoethanolamine, n-C18:0) | H+ + Glycerophosphoethanolamine + ocdca -> H2O + 2-Acyl-sn-glycero-3-phosphoethanolamine (n-C18:0) | cytosol | 3.1.1.5 | - | -
Phospholipase A1 (phosphatidylethanolamine, n-C18:0) (periplasm) | H+ + ocdca + 2-Acyl-sn-glycero-3-phosphoethanolamine (n-C18:0) -> H2O + phosphatidylethanolamine dioctadecanoyl | cytosol | 3.1.1.32 | - | -
trans-hexaprenyltranstransferase | Isopentenyldiphosphate + all-trans-Hexaprenyl diphosphate -> PPi + H+ + all-trans-Heptaprenyl diphosphate | cytosol | 2.5.1.-, 2.5.1.30 | - | -
rxn12008 | Isopentenyldiphosphate + all-trans-Heptaprenyl diphosphate -> PPi + H+ + Farnesylfarnesylgeraniol | cytosol | 2.5.1.- | - | -
Adenosine 3',5'-bisphosphate 3'-phosphohydrolase | H2O + Adenosine 3-5-bisphosphate -> Phosphate + AMP | cytosol | 3.1.3.7 | - | -
Lysophospholipase L1 (2-acylglycerophosphoglycerol, n-C18:0) (periplasm) | H+ + ocdca + Glycerophosphoglycerol -> H2O + 1-Acyl-sn-glycero-3-phosphoglycerol octadecanoyl | cytosol | 3.1.1.5 | - | -
Phospholipase A2 (phosphatidylglycerol, n-C18:0) (periplasm) | H+ + ocdca + 1-Acyl-sn-glycero-3-phosphoglycerol octadecanoyl -> H2O + Phosphatidylglycerol dioctadecanoyl | cytosol | 3.1.1.4 | - | -
stearoyl-cardiolipin synthase | 2 Phosphatidylglycerol dioctadecanoyl -> Glycerol + Stearoylcardiolipin (B. subtilis) | cytosol | - | - | -
TECA4S | H2O + 30 UDP-glucose + 30 UDP-N-acetyl-D-galactosamine -> 30 UDP + 30 H+ + 30 UMP + tcam | cytosol | - | - | -
biotin-carboxyl-carrier-protein:carbon-dioxide ligase (ADP-forming) | ATP + H2CO3 + Holo-[carboxylase] <-> ADP + Phosphate + H+ + Carboxybiotin-carboxyl-carrier protein | cytosol | 6.3.4.14 | 1423823_._4_._peg_._411 and 1423823_._4_._peg_._413 | -
Acetyl-CoA:carbon-dioxide ligase (ADP-forming) | Acetyl-CoA + Carboxybiotin-carboxyl-carrier protein -> Malonyl-CoA + Holo-[carboxylase] | cytosol | 6.4.1.2 | 1423823_._4_._peg_._414 and 1423823_._4_._peg_._415 | -
S-Adenosyl-L-methionine:[myelin-basic-protein]-arginine Nw-methyltransferase | S-Adenosyl-L-methionine + [Myelin basic protein]-arginine <-> S-Adenosyl-homocysteine + H+ + [Myelin basic protein]-N(omega)-methylarginine | cytosol | 2.1.1.126 | 1423823_._4_._peg_._315 | -
S-adenosylmethione:2-demthylmenaquinone methyltransferase (menaquinone 7) | S-Adenosyl-homocysteine + H+ + Menaquinone 7 -> S-Adenosyl-L-methionine + 2dmmq7 | cytosol | - | - | -
S-adenosylmethione:2-demethylmenaquinone methyltransferase | S-Adenosyl-L-methionine + 2-Demethylmenaquinone 8 -> S-Adenosyl-homocysteine + H+ + Menaquinone 8 | cytosol | - | - | -
L-Lactate dehydrogenase (menaquinone) | L-Lactate + Menaquinone 8 -> Pyruvate + Menaquinol 8 | cytosol | 1.1.2.3 | 1423823_._4_._peg_._1646 or 1423823_._4_._peg_._1671 | -
1,4-dihydroxy-2-naphthoate octaprenyltransferase | NADH + CO2 + PPi + H+ + 2dmmq7 -> NAD + 1-4-Dihydroxy-2-naphthoate + all-trans-Heptaprenyl diphosphate | cytosol | - | - | -